A KEGG organism pathway
Organism: Pseudomonas aeruginosa c7447m (Prokaryotes > Bacteria > other Gammaproteobacteria > Pseudomonas) (part 11 of 11)
Genes are placed on KEGG's reference pathway by orthology. The organism may not use every step.

Other genes on the map
  M802_1028: 3-Oxoacyl-[acyl-carrier-(ACP)] synthase III family protein [K18002; EC 2.3.1.230]
  pqsD (M802_1029): PQB biosynthetic 3-oxoacyl-[acyl-carrier-protein] synthase III [K18003; EC 2.3.1.262]
  M802_1030: metallo-beta-lactamase superfamily protein [K20257; EC 3.1.2.32]
  M802_5470: haloacid dehalogenase-like hydrolase family protein [K21830; EC 3.1.3.75]
  M802_5056: fatty acid desaturase family protein [K22769; EC 1.14.19.-]
  M802_5057: 2Fe-2S iron-sulfur cluster binding domain protein [K22770]
  M802_4038: hypothetical protein [K24843]
  M802_325: putative fumarylacetoacetate isomerase/hydrolase [K29029; EC 5.3.2.2]

The pathway described above: Metabolic pathways - Pseudomonas aeruginosa c7447m
KEGG pathway paec01100

Modules complete in this genome
  Valine/isoleucine biosynthesis, pyruvate => valine / 2-oxobutanoate => isoleucine (M00019)
  Serine biosynthesis, glycerate-3P => serine (M00020)
  Cysteine biosynthesis, serine => cysteine (M00021)
  Shikimate pathway, phosphoenolpyruvate + erythrose-4P => chorismate (M00022)
  Tryptophan biosynthesis, chorismate => tryptophan (M00023)
  Phenylalanine biosynthesis, chorismate => phenylpyruvate => phenylalanine (M00024)
  Riboflavin biosynthesis, plants and bacteria, GTP => riboflavin/FMN/FAD (M00125)
  Tetrahydrofolate biosynthesis, GTP => THF (M00126)
  Histidine biosynthesis, PRPP => histidine (M00026)
  Ornithine biosynthesis, glutamate => ornithine (M00028)
  Pyrimidine degradation, uracil => beta-alanine, thymine => 3-aminoisobutanoate (M00046)
  De novo purine biosynthesis, PRPP + glutamine => IMP (M00048)
  Adenine ribonucleotide biosynthesis, IMP => ADP,ATP (M00049)
  Guanine ribonucleotide biosynthesis, IMP => GDP,GTP (M00050)
  Pyrimidine ribonucleotide biosynthesis, UMP => UDP/UTP,CDP/CTP (M00052)
  Cytochrome c oxidase, cbb3-type (M00156)
  Deoxyribonucleotide biosynthesis, ADP/GDP/CDP/UDP => dATP/dGTP/dCTP/dUTP (M00053)
  Methionine salvage pathway (M00034)
  Leucine degradation, leucine => acetoacetate + acetyl-CoA (M00036)
  Tyrosine biosynthesis, chorismate => arogenate => tyrosine (M00040)
  beta-Oxidation, acyl-CoA synthesis (M00086)
  GABA biosynthesis, eukaryotes, putrescine => GABA (M00135)
  CMP-KDO biosynthesis, ribulose-5P => CMP-KDO (M00063)
  ADP-LDmanHep biosynthesis, sedoheptulose-7P => ADP-LDmanHep (M00064)
  Cysteine biosynthesis, homocysteine + serine => cysteine (M00338)
  Tyrosine degradation, tyrosine => homogentisate (M00044)
  Histidine degradation, histidine => N-formiminoglutamate => glutamate (M00045)
  NADH:quinone oxidoreductase, prokaryotes (M00144)
  Succinate dehydrogenase, prokaryotes (M00149)
  Citrate cycle, first carbon oxidation, oxaloacetate => 2-oxoglutarate (M00010)
  Citrate cycle, second carbon oxidation, 2-oxoglutarate => oxaloacetate (M00011)
  Glycolysis, core module involving three-carbon compounds (M00002)
  Gluconeogenesis, oxaloacetate => fructose-6P (M00003)
  PRPP biosynthesis, ribose-5P => PRPP (M00005)
  NAD biosynthesis, aspartate => quinolinate => NAD (M00115)
  Ubiquinone biosynthesis, prokaryotes, chorismate (+ polyprenyl-PP) => ubiquinol (M00117)
  Glutathione biosynthesis, glutamate => glutathione (M00118)
  Pantothenate biosynthesis, valine/L-aspartate => pantothenate (M00119)
  Pentose phosphate pathway, non-oxidative phase, fructose-6P => ribose-5P (M00007)
  Entner-Doudoroff pathway, glucose-6P => glyceraldehyde-3P + pyruvate (M00008)
  Citrate cycle (TCA cycle, Krebs cycle) (M00009)
  Proline biosynthesis, glutamate => proline (M00015)
  Lysine biosynthesis, succinyl-DAP pathway, aspartate => lysine (M00016)
  Threonine biosynthesis, aspartate => homoserine => threonine (M00018)
  Coenzyme A biosynthesis, pantothenate => CoA (M00120)
  Heme biosynthesis, plants and bacteria, glutamate => heme (M00121)
  Cobalamin biosynthesis, cobyrinate a,c-diamide => cobalamin (M00122)
  Biotin biosynthesis, pimeloyl-ACP/CoA => biotin (M00123)
  Pyridoxal phosphate biosynthesis, erythrose-4P => pyridoxal-P (M00124)
  Assimilatory sulfate reduction, sulfate => H2S (M00176)
  Denitrification, nitrate => nitrogen (M00529)
  Homoprotocatechuate degradation, homoprotocatechuate => 2-oxohept-3-enedioate (M00533)
  Cytochrome bc1 complex respiratory unit (M00151)
  Cytochrome c oxidase, prokaryotes (M00155)
  UDP-Glc biosynthesis, Glc => UDP-Glc (M00549)
  Betaine biosynthesis, choline => betaine (M00555)
  Glycine cleavage system (M00621)
  Und-P-alpha-L-Ara4N biosynthesis, UDP-Glc => UDP-L-Ara4FN => Und-P-alpha-L-Ara4N (M00761)
  Cytochrome o ubiquinol oxidase (M00417)
  Assimilatory nitrate reduction, nitrate => ammonia (M00531)
  Benzoate degradation, benzoate => catechol / methylbenzoate => methylcatechol (M00551)
  Anthranilate degradation, anthranilate => catechol (M00637)
  Catechol ortho-cleavage, catechol => 3-oxoadipate (M00568)
  Isoleucine biosynthesis, threonine => 2-oxobutanoate => isoleucine (M00570)
  Pimeloyl-ACP biosynthesis, BioC-BioH pathway, malonyl-ACP => pimeloyl-ACP (M00572)
  F-type ATPase, prokaryotes and chloroplasts (M00157)
  Phosphate acetyltransferase-acetate kinase pathway, acetyl-CoA => acetate (M00579)
  Leucine biosynthesis, 2-oxoisovalerate => 2-oxoisocaproate (M00432)
  Fatty acid biosynthesis, initiation (M00082)
  Fatty acid biosynthesis, elongation (M00083)
  Pyruvate oxidation, pyruvate => acetyl-CoA (M00307)
  beta-Oxidation (M00087)
  Phosphatidylethanolamine (PE) biosynthesis, PA => PS => PE (M00093)
  Arginine biosynthesis, ornithine => arginine (M00844)
  Siroheme biosynthesis, glutamyl-tRNA => siroheme (M00846)
  dTDP-L-Rha biosynthesis, Glc-1P => dTDP-L-Rha (M00793)
  Pyocyanine biosynthesis, chorismate => pyocyanine (M00835)
  Arginine succinyltransferase pathway, arginine => glutamate (M00879)
  Lipoic acid biosynthesis, plants and bacteria, octanoyl-ACP => dihydrolipoyl-E2/H (M00881)
  Molybdenum cofactor biosynthesis, GTP => molybdenum cofactor (M00880)
  Pyrimidine deoxyribonucleotide biosynthesis, UDP => dTTP (M00938)
  Betaine degradation, bacteria, betaine => pyruvate (M00975)
  D-Arginine racemization, D-arginine => L-arginine (M00947)
  Hydroxyproline degradation, trans-4-hydroxy-L-proline => 2-oxoglutarate (M00948)
  Proline degradation, proline => glutamate (M00970)
  Guanine ribonucleotide degradation, GMP => Urate (M00959)
  UDP-GlcNAc biosynthesis, prokaryotes, Fru-6P => UDP-GlcNAc (M00909)
  Adenine ribonucleotide degradation, AMP => Urate (M00958)
  Ubiquinone biosynthesis, O2-independent, prokaryotes, chorismate (+ polyprenyl-PP) => ubiquinol (M00989)
  UDP-MurNAc biosynthesis, Fru-6P => UDP-MurNAc (M00995)
  PQS (Pseudomonas quinolone signal) biosynthesis, anthranilate (+ octanoyl-CoA) => HHQ => PQS (M01065)
  UDP-D-FucNAc biosynthesis, UDP-GlcNAc => UDP-D-FucNAc (M01032)
  PreQ1 biosynthesis, GTP => 7-Aminomethyl-7-deazaguanine (M00988)
  UDP-ManNAc3NAcA biosynthesis, UDP-GlcNAc => UDP-ManNAc3NAcA (M01035)
  UDP-MurNAc biosynthesis, anhMurNAc => UDP-MurNAc (M00996)
  Methylcitrate cycle (M00982)
  GDP-Man biosynthesis, Fru-6P => GDP-Man (M01000)
  GDP-D-Rha biosynthesis, GDP-Man => GDP-D-Rha (M01018)

Related pathways
  Glycolysis / Gluconeogenesis; Citrate cycle (TCA cycle); Pentose phosphate pathway; Pentose and glucuronate interconversions; Fructose and mannose metabolism; Galactose metabolism; Ascorbate and aldarate metabolism; Fatty acid biosynthesis; Fatty acid degradation; Ubiquinone and other terpenoid-quinone biosynthesis; Oxidative phosphorylation; Arginine biosynthesis; Purine metabolism; Pyrimidine metabolism; Alanine, aspartate and glutamate metabolism; Glycine, serine and threonine metabolism; Monobactam biosynthesis; Cysteine and methionine metabolism; Valine, leucine and isoleucine degradation; Valine, leucine and isoleucine biosynthesis; Lysine biosynthesis; Lysine degradation; Arginine and proline metabolism; Carbapenem biosynthesis; Histidine metabolism; Tyrosine metabolism; Phenylalanine metabolism; Chlorocyclohexane and chlorobenzene degradation; Benzoate degradation; Fluorobenzoate degradation; Tryptophan metabolism; Phenylalanine, tyrosine and tryptophan biosynthesis; Novobiocin biosynthesis; Phenazine biosynthesis; beta-Alanine metabolism; Taurine and hypotaurine metabolism; Phosphonate and phosphinate metabolism; Selenocompound metabolism; Cyanoamino acid metabolism; D-Amino acid metabolism; Glutathione metabolism; Starch and sucrose metabolism; Amino sugar and nucleotide sugar metabolism; Streptomycin biosynthesis; Polyketide sugar unit biosynthesis; Acarbose and validamycin biosynthesis; Lipopolysaccharide biosynthesis; O-Antigen nucleotide sugar biosynthesis; Exopolysaccharide biosynthesis; Peptidoglycan biosynthesis; Teichoic acid biosynthesis; Glycerolipid metabolism; Inositol phosphate metabolism; Glycerophospholipid metabolism; Ether lipid metabolism; alpha-Linolenic acid metabolism; Sphingolipid metabolism; Pyruvate metabolism; Xylene degradation; Toluene degradation; Chloroalkane and chloroalkene degradation; Naphthalene degradation; Aminobenzoate degradation; Glyoxylate and dicarboxylate metabolism; Nitrotoluene degradation; Propanoate metabolism; Styrene degradation; Butanoate metabolism; C5-Branched dibasic acid metabolism; One carbon pool by folate; Methane metabolism; Carbon fixation by Calvin cycle; Other carbon fixation pathways; Thiamine metabolism; Riboflavin metabolism; Vitamin B6 metabolism; Nicotinate and nicotinamide metabolism; Pantothenate and CoA biosynthesis; Biotin metabolism; Lipoic acid metabolism; Folate biosynthesis; Atrazine degradation; Porphyrin metabolism; Terpenoid backbone biosynthesis; Limonene degradation; Pinene, camphor and geraniol degradation; Nitrogen metabolism; Sulfur metabolism; Caprolactam degradation; Degradation of flavonoids; Biosynthesis of various other secondary metabolites; Biosynthesis of various plant secondary metabolites; Biosynthesis of unsaturated fatty acids; Biosynthesis of siderophore group nonribosomal peptides
